# Metabolic pathways - Klebsiella huaxiensis (part 3 of 11)
KEGG pathway klw01100
Organism: Klebsiella huaxiensis (Prokaryotes > Bacteria > Enterobacteria > Klebsiella)
Projected from a reference pathway through KEGG orthologs, so not all of it need apply to this organism.

[Cobalamin biosynthesis, cobyrinate a,c-diamide => cobalamin (module M00122, complete in this genome)]
Step 5: Adenosyl cobinamide phosphate <=> Adenosine-GDP-cobinamide. Adenosyl cobinamide phosphate + GTP <=> Adenosine-GDP-cobinamide + Diphosphate (R05222, EC 2.7.7.62). Catalysed by adenosylcobinamide kinase / adenosylcobinamide-phosphate guanylyltransferase: cobU.
Step 6: New starting compound: Dimethylbenzimidazole <=> N1-(5-Phospho-alpha-D-ribosyl)-5,6-dimethylbenzimidazole. Nicotinate D-ribonucleotide + Dimethylbenzimidazole <=> Nicotinate + N1-(5-Phospho-alpha-D-ribosyl)-5,6-dimethylbenzimidazole + H+ (R04148, EC 2.4.2.21). Catalysed by nicotinate-nucleotide--dimethylbenzimidazole phosphoribosyltransferase: cobT (DA718_05580).
Step 7: N1-(5-Phospho-alpha-D-ribosyl)-5,6-dimethylbenzimidazole <=> alpha-Ribazole. N1-(5-Phospho-alpha-D-ribosyl)-5,6-dimethylbenzimidazole + H2O <=> alpha-Ribazole + Orthophosphate (R04594, EC 3.1.3.73). Catalysed by alpha-ribazole phosphatase: DA718_20080.
Step 8: Adenosine-GDP-cobinamide + alpha-Ribazole <=> Cobamide coenzyme. Cobamide coenzyme + GMP <=> Adenosine-GDP-cobinamide + alpha-Ribazole (R05223, EC 2.7.8.26). Catalysed by adenosylcobinamide-GDP ribazoletransferase: cobS (DA718_09975).

[Pimeloyl-ACP biosynthesis, BioC-BioH pathway, malonyl-ACP => pimeloyl-ACP (module M00572, complete in this genome)]
Step 1: Malonyl-[acyl-carrier protein] <=> Malonyl-[acp] methyl ester. S-Adenosyl-L-methionine + Malonyl-[acyl-carrier protein] <=> S-Adenosyl-L-homocysteine + Malonyl-[acp] methyl ester (R09543, EC 2.1.1.197). Catalysed by malonyl-CoA O-methyltransferase: bioC (DA718_19330).
Step 2: Malonyl-[acp] methyl ester <=> 3-Ketoglutaryl-[acp] methyl ester. Malonyl-[acp] methyl ester + Malonyl-[acyl-carrier protein] <=> 3-Ketoglutaryl-[acp] methyl ester + CO2 + Acyl-carrier protein (R10115, EC 2.3.1.179, 2.3.1.41). Catalysed by 3-oxoacyl-[acyl-carrier-protein] synthase I: DA718_01780, DA718_08185; 3-oxoacyl-[acyl-carrier-protein] synthase II: DA718_01765, DA718_06090, fabF.
Step 3: 3-Ketoglutaryl-[acp] methyl ester <=> 3-Hydroxyglutaryl-[acp] methyl ester. 3-Ketoglutaryl-[acp] methyl ester + NADPH + H+ <=> 3-Hydroxyglutaryl-[acp] methyl ester + NADP+ (R10116, EC 1.1.1.100). Catalysed by 3-oxoacyl-[acyl-carrier protein] reductase: fabG, DA718_06105, DA718_09610, DA718_10390, DA718_14710, DA718_25255.
Step 4: 3-Hydroxyglutaryl-[acp] methyl ester <=> Enoylglutaryl-[acp] methyl ester. 3-Hydroxyglutaryl-[acp] methyl ester <=> Enoylglutaryl-[acp] methyl ester + H2O (R10117, EC 4.2.1.59). Catalysed by 3-hydroxyacyl-[acyl-carrier-protein] dehydratase: fabZ.
Step 5: Enoylglutaryl-[acp] methyl ester <=> Glutaryl-[acp] methyl ester. Enoylglutaryl-[acp] methyl ester + NADPH + H+ <=> Glutaryl-[acp] methyl ester + NADP+ (R10118, EC 1.3.1.10). Catalysed by enoyl-[acyl-carrier protein] reductase I: fabI.
Step 6: Glutaryl-[acp] methyl ester <=> 3-Ketopimeloyl-[acp] methyl ester. Glutaryl-[acp] methyl ester + Malonyl-[acyl-carrier protein] <=> 3-Ketopimeloyl-[acp] methyl ester + CO2 + Acyl-carrier protein (R10119, EC 2.3.1.179, 2.3.1.41). Catalysed by 3-oxoacyl-[acyl-carrier-protein] synthase I: DA718_01780, DA718_08185; 3-oxoacyl-[acyl-carrier-protein] synthase II: DA718_01765, DA718_06090, fabF.
Step 7: 3-Ketopimeloyl-[acp] methyl ester <=> 3-Hydroxypimeloyl-[acp] methyl ester. 3-Ketopimeloyl-[acp] methyl ester + NADPH + H+ <=> 3-Hydroxypimeloyl-[acp] methyl ester + NADP+ (R10120, EC 1.1.1.100). Catalysed by 3-oxoacyl-[acyl-carrier protein] reductase: fabG, DA718_06105, DA718_09610, DA718_10390, DA718_14710, DA718_25255.
Step 8: 3-Hydroxypimeloyl-[acp] methyl ester <=> Enoylpimeloyl-[acp] methyl ester. 3-Hydroxypimeloyl-[acp] methyl ester <=> Enoylpimeloyl-[acp] methyl ester + H2O (R10121, EC 4.2.1.59). Catalysed by 3-hydroxyacyl-[acyl-carrier-protein] dehydratase: fabZ.
Step 9: Enoylpimeloyl-[acp] methyl ester <=> Pimeloyl-[acyl-carrier protein] methyl ester. Enoylpimeloyl-[acp] methyl ester + NADPH + H+ <=> Pimeloyl-[acyl-carrier protein] methyl ester + NADP+ (R10122, EC 1.3.1.10). Catalysed by enoyl-[acyl-carrier protein] reductase I: fabI.
Step 10: Pimeloyl-[acyl-carrier protein] methyl ester <=> Pimeloyl-[acyl-carrier protein]. Pimeloyl-[acyl-carrier protein] methyl ester + H2O <=> Pimeloyl-[acyl-carrier protein] + Methanol (R09725, EC 3.1.1.85). Catalysed by pimeloyl-[acyl-carrier protein] methyl ester esterase: bioH (DA718_01575).

[Riboflavin biosynthesis, plants and bacteria, GTP => riboflavin/FMN/FAD (module M00125, complete in this genome)]
Step 1: GTP <=> 2,5-Diamino-6-(5-phospho-D-ribosylamino)pyrimidin-4(3H)-one. GTP + 4 H2O <=> Formate + 2,5-Diamino-6-(5-phospho-D-ribosylamino)pyrimidin-4(3H)-one + 2 Orthophosphate (R00425, EC 3.5.4.25). Catalysed by GTP cyclohydrolase II: ribA (DA718_16220).
Step 2: 2,5-Diamino-6-(5-phospho-D-ribosylamino)pyrimidin-4(3H)-one <=> 5-Amino-6-(5'-phosphoribosylamino)uracil. 2,5-Diamino-6-(5-phospho-D-ribosylamino)pyrimidin-4(3H)-one + H2O <=> 5-Amino-6-(5'-phosphoribosylamino)uracil + Ammonia (R03459, EC 3.5.4.26). Catalysed by diaminohydroxyphosphoribosylaminopyrimidine deaminase / 5-amino-6-(5-phosphoribosylamino)uracil reductase: ribD (DA718_22300).
Step 3: 5-Amino-6-(5'-phosphoribosylamino)uracil <=> 5-Amino-6-(5'-phospho-D-ribitylamino)uracil. 5-Amino-6-(5'-phospho-D-ribitylamino)uracil + NADP+ <=> 5-Amino-6-(5'-phosphoribosylamino)uracil + NADPH + H+ (R03458, EC 1.1.1.193). Catalysed by diaminohydroxyphosphoribosylaminopyrimidine deaminase / 5-amino-6-(5-phosphoribosylamino)uracil reductase: ribD.
Step 4: 5-Amino-6-(5'-phospho-D-ribitylamino)uracil <=> 5-Amino-6-(1-D-ribitylamino)uracil. 5-Amino-6-(5'-phospho-D-ribitylamino)uracil + H2O <=> 5-Amino-6-(1-D-ribitylamino)uracil + Orthophosphate (R07280, EC 3.1.3.104). Catalysed by FMN hydrolase / 5-amino-6-(5-phospho-D-ribitylamino)uracil phosphatase: DA718_18925; FMN hydrolase / 5-amino-6-(5-phospho-D-ribitylamino)uracil phosphatase: yigB (DA718_28290); 5-amino-6-(5-phospho-D-ribitylamino)uracil phosphatase: DA718_12360.
Step 5: New starting compound: D-Ribulose 5-phosphate <=> L-3,4-Dihydroxybutan-2-one 4-phosphate. D-Ribulose 5-phosphate <=> L-3,4-Dihydroxybutan-2-one 4-phosphate + Formate (R07281, EC 4.1.99.12). Catalysed by 3,4-dihydroxy 2-butanone 4-phosphate synthase: ribB (DA718_04040).
Step 6: 5-Amino-6-(1-D-ribitylamino)uracil + L-3,4-Dihydroxybutan-2-one 4-phosphate <=> 6,7-Dimethyl-8-(D-ribityl)lumazine. 5-Amino-6-(1-D-ribitylamino)uracil + L-3,4-Dihydroxybutan-2-one 4-phosphate <=> 6,7-Dimethyl-8-(D-ribityl)lumazine + 2 H2O + Orthophosphate (R04457, EC 2.5.1.78). Catalysed by 6,7-dimethyl-8-ribityllumazine synthase: DA718_22295.
Step 7: 6,7-Dimethyl-8-(D-ribityl)lumazine <=> Riboflavin. 2 6,7-Dimethyl-8-(D-ribityl)lumazine <=> Riboflavin + 5-Amino-6-(1-D-ribitylamino)uracil (R00066, EC 2.5.1.9). Catalysed by riboflavin synthase: DA718_12880.
Step 8: Riboflavin <=> FMN. ATP + Riboflavin <=> ADP + FMN (R00549, EC 2.7.1.26). Catalysed by riboflavin kinase / FMN adenylyltransferase: DA718_24260.
Step 9: FMN <=> FAD. ATP + FMN <=> Diphosphate + FAD (R00161, EC 2.7.7.2). Catalysed by riboflavin kinase / FMN adenylyltransferase: DA718_24260.

[Menaquinone biosynthesis, chorismate (+ polyprenyl-PP) => menaquinol (module M00116, complete in this genome)]
Step 1: Chorismate <=> Isochorismate (R01717, EC 5.4.4.2). Catalysed by isochorismate synthase: entC (DA718_20460); menaquinone-specific isochorismate synthase: menF (DA718_08550).
Step 2: Isochorismate <=> 2-Succinyl-5-enolpyruvyl-6-hydroxy-3-cyclohexene-1-carboxylate. Isochorismate + 2-Oxoglutarate <=> 2-Succinyl-5-enolpyruvyl-6-hydroxy-3-cyclohexene-1-carboxylate + CO2 (R08165, EC 2.2.1.9). Catalysed by 2-succinyl-5-enolpyruvyl-6-hydroxy-3-cyclohexene-1-carboxylate synthase: DA718_08555.
Step 3: 2-Succinyl-5-enolpyruvyl-6-hydroxy-3-cyclohexene-1-carboxylate <=> (1R,6R)-6-Hydroxy-2-succinylcyclohexa-2,4-diene-1-carboxylate. 2-Succinyl-5-enolpyruvyl-6-hydroxy-3-cyclohexene-1-carboxylate <=> (1R,6R)-6-Hydroxy-2-succinylcyclohexa-2,4-diene-1-carboxylate + Pyruvate (R08166, EC 4.2.99.20). Catalysed by 2-succinyl-6-hydroxy-2,4-cyclohexadiene-1-carboxylate synthase: DA718_08560.
Step 4: (1R,6R)-6-Hydroxy-2-succinylcyclohexa-2,4-diene-1-carboxylate <=> 2-Succinylbenzoate. 2-Succinylbenzoate + H2O <=> (1R,6R)-6-Hydroxy-2-succinylcyclohexa-2,4-diene-1-carboxylate (R04031, EC 4.2.1.113). Catalysed by o-succinylbenzoate synthase: DA718_08570.
Step 5: 2-Succinylbenzoate <=> 2-Succinylbenzoyl-CoA. ATP + 2-Succinylbenzoate + CoA <=> AMP + Diphosphate + 2-Succinylbenzoyl-CoA (R04030, EC 6.2.1.26). Catalysed by o-succinylbenzoate---CoA ligase: DA718_08575.
Step 6: 2-Succinylbenzoyl-CoA <=> 1,4-Dihydroxy-2-naphthoyl-CoA. 2-Succinylbenzoyl-CoA <=> 1,4-Dihydroxy-2-naphthoyl-CoA + H2O (R07263, EC 4.1.3.36). Catalysed by naphthoate synthase: menB (DA718_08565).
Step 7: 1,4-Dihydroxy-2-naphthoyl-CoA <=> 1,4-Dihydroxy-2-naphthoate. 1,4-Dihydroxy-2-naphthoyl-CoA + H2O <=> 1,4-Dihydroxy-2-naphthoate + CoA (R07262, EC 3.1.2.28). Catalysed by 1,4-dihydroxy-2-naphthoyl-CoA hydrolase: DA718_11970.
Step 8: 1,4-Dihydroxy-2-naphthoate + all-trans-Polyprenyl diphosphate <=> Demethylmenaquinol. all-trans-Polyprenyl diphosphate + 1,4-Dihydroxy-2-naphthoate <=> Demethylmenaquinol + Diphosphate + CO2 (R10757, EC 2.5.1.74). Catalysed by 1,4-dihydroxy-2-naphthoate polyprenyltransferase: menA (DA718_28860).
Step 9: Demethylmenaquinol <=> Menaquinol. Demethylmenaquinol + S-Adenosyl-L-methionine <=> Menaquinol + S-Adenosyl-L-homocysteine (R09736, EC 2.1.1.163). Catalysed by demethylmenaquinone methyltransferase / 2-methoxy-6-polyprenyl-1,4-benzoquinol methylase: ubiE (DA718_28055).

[Ubiquinone biosynthesis, prokaryotes, chorismate (+ polyprenyl-PP) => ubiquinol (module M00117, complete in this genome)]
Step 1: Chorismate <=> 4-Hydroxybenzoate. 4-Hydroxybenzoate + Pyruvate <=> Chorismate (R01302, EC 4.1.3.40). Catalysed by chorismate lyase: ubiC (DA718_27535).
Step 2: 4-Hydroxybenzoate + all-trans-Polyprenyl diphosphate <=> 4-Hydroxy-3-polyprenylbenzoate. all-trans-Polyprenyl diphosphate + 4-Hydroxybenzoate <=> 4-Hydroxy-3-polyprenylbenzoate + Diphosphate (R05000, EC 2.5.1.39). Catalysed by 4-hydroxybenzoate polyprenyltransferase: DA718_27530.
Step 3: 4-Hydroxy-3-polyprenylbenzoate <=> 2-Polyprenylphenol. 2-Polyprenylphenol + CO2 <=> 4-Hydroxy-3-polyprenylbenzoate (R04985, EC 4.1.1.98). Catalysed by 4-hydroxy-3-polyprenylbenzoate decarboxylase: DA718_28015; flavin prenyltransferase: DA718_04910, DA718_05985, DA718_08285.
Step 4: 2-Polyprenylphenol <=> 2-Polyprenyl-6-hydroxyphenol. 2-Polyprenylphenol + NADPH + H+ + Oxygen <=> 2-Polyprenyl-6-hydroxyphenol + NADP+ + H2O (R08768, EC 1.14.13.240). Catalysed by 2-polyprenylphenol 6-hydroxylase: DA718_04650.
Step 5: 2-Polyprenyl-6-hydroxyphenol <=> 2-Polyprenyl-6-methoxyphenol. 2-Polyprenyl-6-hydroxyphenol + S-Adenosyl-L-methionine <=> 2-Polyprenyl-6-methoxyphenol + S-Adenosyl-L-homocysteine (R08769, EC 2.1.1.222). Catalysed by 2-polyprenyl-6-hydroxyphenyl methylase / 3-demethylubiquinone-9 3-methyltransferase: ubiG (DA718_08700).
Step 6: 2-Polyprenyl-6-methoxyphenol <=> 2-Methoxy-6-all-trans-polyprenyl-1,4-benzoquinol. 2-Polyprenyl-6-methoxyphenol + Oxygen <=> 2-Methoxy-6-all-trans-polyprenyl-1,4-benzoquinol + H2O (R12658, EC 1.14.13.-). Catalysed by 2-octaprenyl-6-methoxyphenol hydroxylase: DA718_04645.
Step 7: 2-Methoxy-6-all-trans-polyprenyl-1,4-benzoquinol <=> 5-Methoxy-2-methyl-3-(all-trans-polyprenyl)benzene-1,4-diol. S-Adenosyl-L-methionine + 2-Methoxy-6-all-trans-polyprenyl-1,4-benzoquinol <=> S-Adenosyl-L-homocysteine + 5-Methoxy-2-methyl-3-(all-trans-polyprenyl)benzene-1,4-diol (R09737, EC 2.1.1.201). Catalysed by demethylmenaquinone methyltransferase / 2-methoxy-6-polyprenyl-1,4-benzoquinol methylase: ubiE.
Step 8: 5-Methoxy-2-methyl-3-(all-trans-polyprenyl)benzene-1,4-diol <=> 3-Demethylubiquinol. 5-Methoxy-2-methyl-3-(all-trans-polyprenyl)benzene-1,4-diol + Reduced acceptor + Oxygen <=> 3-Demethylubiquinol + Acceptor + H2O (R12067, EC 1.14.99.60). Catalysed by 3-demethoxyubiquinol 3-hydroxylase: DA718_19995.
Step 9: 3-Demethylubiquinol <=> Ubiquinol. S-Adenosyl-L-methionine + 3-Demethylubiquinol <=> S-Adenosyl-L-homocysteine + Ubiquinol (R12657, EC 2.1.1.64). Catalysed by 2-polyprenyl-6-hydroxyphenyl methylase / 3-demethylubiquinone-9 3-methyltransferase: ubiG.

[C5 isoprenoid biosynthesis, non-mevalonate pathway (module M00096, complete in this genome)]
Step 1: D-Glyceraldehyde 3-phosphate + Pyruvate <=> 1-Deoxy-D-xylulose 5-phosphate. Pyruvate + D-Glyceraldehyde 3-phosphate <=> 1-Deoxy-D-xylulose 5-phosphate + CO2 (R05636, EC 2.2.1.7). Catalysed by 1-deoxy-D-xylulose-5-phosphate synthase: DA718_22270.
Step 2: 1-Deoxy-D-xylulose 5-phosphate <=> 2-C-Methyl-D-erythritol 4-phosphate. 2-C-Methyl-D-erythritol 4-phosphate + NADP+ <=> 1-Deoxy-D-xylulose 5-phosphate + NADPH + H+ (R05688, EC 1.1.1.267). Catalysed by 1-deoxy-D-xylulose-5-phosphate reductoisomerase: DA718_23275.
Step 3: 2-C-Methyl-D-erythritol 4-phosphate <=> 4-(Cytidine 5'-diphospho)-2-C-methyl-D-erythritol. 2-C-Methyl-D-erythritol 4-phosphate + CTP <=> 4-(Cytidine 5'-diphospho)-2-C-methyl-D-erythritol + Diphosphate (R05633, EC 2.7.7.60). Catalysed by 2-C-methyl-D-erythritol 4-phosphate cytidylyltransferase: DA718_05930.
Step 4: 4-(Cytidine 5'-diphospho)-2-C-methyl-D-erythritol <=> 2-Phospho-4-(cytidine 5'-diphospho)-2-C-methyl-D-erythritol. 4-(Cytidine 5'-diphospho)-2-C-methyl-D-erythritol + ATP <=> 2-Phospho-4-(cytidine 5'-diphospho)-2-C-methyl-D-erythritol + ADP (R05634, EC 2.7.1.148). Catalysed by 4-diphosphocytidyl-2-C-methyl-D-erythritol kinase: DA718_11555.
Step 5: 2-Phospho-4-(cytidine 5'-diphospho)-2-C-methyl-D-erythritol <=> 2-C-Methyl-D-erythritol 2,4-cyclodiphosphate. 2-Phospho-4-(cytidine 5'-diphospho)-2-C-methyl-D-erythritol <=> 2-C-Methyl-D-erythritol 2,4-cyclodiphosphate + CMP (R05637, EC 4.6.1.12). Catalysed by 2-C-methyl-D-erythritol 2,4-cyclodiphosphate synthase: DA718_05935.
Step 6: 2-C-Methyl-D-erythritol 2,4-cyclodiphosphate <=> 1-Hydroxy-2-methyl-2-butenyl 4-diphosphate. 2-C-Methyl-D-erythritol 2,4-cyclodiphosphate + 2 Reduced ferredoxin <=> 1-Hydroxy-2-methyl-2-butenyl 4-diphosphate + H2O + 2 Oxidized ferredoxin (R08689, EC 1.17.7.1). Catalysed by (E)-4-hydroxy-3-methylbut-2-enyl-diphosphate synthase: DA718_07515. Alternatively: 1-Hydroxy-2-methyl-2-butenyl 4-diphosphate + H2O + Oxidized flavodoxin <=> 2-C-Methyl-D-erythritol 2,4-cyclodiphosphate + Reduced flavodoxin (R10859, EC 1.17.7.3). Catalysed by (E)-4-hydroxy-3-methylbut-2-enyl-diphosphate synthase: DA718_07515.
Step 7: 1-Hydroxy-2-methyl-2-butenyl 4-diphosphate <=> Isopentenyl diphosphate. 1-Hydroxy-2-methyl-2-butenyl 4-diphosphate + 2 Reduced ferredoxin + 2 H+ <=> Isopentenyl diphosphate + 2 Oxidized ferredoxin + H2O (R05884, EC 1.17.7.4). Catalysed by 4-hydroxy-3-methylbut-2-en-1-yl diphosphate reductase: DA718_24240.
Step 8: Isopentenyl diphosphate <=> Dimethylallyl diphosphate (R01123, EC 5.3.3.2). Catalysed by isopentenyl-diphosphate Delta-isomerase: DA718_04800.

[Thiamine biosynthesis, prokaryotes, AIR (+ DXP/tyrosine) => TMP/TPP (module M00127, complete in this genome)]
Step 1: Sulfur-carrier protein <=> Adenylyl-[sulfur-carrier protein]. Sulfur-carrier protein + ATP <=> Adenylyl-[sulfur-carrier protein] + Diphosphate (R07459, EC 2.7.7.73). Catalysed by sulfur carrier protein ThiS adenylyltransferase: DA718_27830.
Step 2: Adenylyl-[sulfur-carrier protein] <=> Thiocarboxy-[sulfur-carrier protein]. [Enzyme]-S-sulfanylcysteine + Adenylyl-[sulfur-carrier protein] + Reduced acceptor <=> AMP + Thiocarboxy-[sulfur-carrier protein] + [Enzyme]-cysteine + Acceptor (R07461, EC 2.8.1.4). Catalysed by tRNA uracil 4-sulfurtransferase: thiI (DA718_22255).
Step 3: New starting compound: L-Tyrosine <=> Iminoglycine. L-Tyrosine + S-Adenosyl-L-methionine + Reduced acceptor <=> Iminoglycine + 4-Cresol + 5'-Deoxyadenosine + L-Methionine + Acceptor (R10246, EC 4.1.99.19). Catalysed by 2-iminoacetate synthase: thiH (DA718_27845).
Step 4: 1-Deoxy-D-xylulose 5-phosphate + Iminoglycine + Thiocarboxy-[sulfur-carrier protein] <=> 2-[(2R,5Z)-2-Carboxy-4-methylthiazol-5(2H)-ylidene]ethyl phosphate. 1-Deoxy-D-xylulose 5-phosphate + Iminoglycine + Thiocarboxy-[sulfur-carrier protein] <=> 2-[(2R,5Z)-2-Carboxy-4-methylthiazol-5(2H)-ylidene]ethyl phosphate + Sulfur-carrier protein + 2 H2O (R10247, EC 2.8.1.10). Catalysed by thiazole synthase: DA718_27840.
Step 5: 2-[(2R,5Z)-2-Carboxy-4-methylthiazol-5(2H)-ylidene]ethyl phosphate <=> 2-(2-Carboxy-4-methylthiazol-5-yl)ethyl phosphate. Reaction R09977. No gene is listed for this step.
Step 6: New starting compound: Aminoimidazole ribotide <=> 4-Amino-2-methyl-5-(phosphooxymethyl)pyrimidine. Aminoimidazole ribotide + S-Adenosyl-L-methionine <=> 4-Amino-2-methyl-5-(phosphooxymethyl)pyrimidine + 5'-Deoxyadenosine + L-Methionine + Formate + CO (R03472, EC 4.1.99.17). Catalysed by phosphomethylpyrimidine synthase: thiC (DA718_27820).
Step 7: 4-Amino-2-methyl-5-(phosphooxymethyl)pyrimidine <=> 4-Amino-5-hydroxymethyl-2-methylpyrimidine diphosphate. ATP + 4-Amino-2-methyl-5-(phosphooxymethyl)pyrimidine <=> ADP + 4-Amino-5-hydroxymethyl-2-methylpyrimidine diphosphate (R04509, EC 2.7.4.7). Catalysed by hydroxymethylpyrimidine/phosphomethylpyrimidine kinase: thiD (DA718_09340).
Step 8: 4-Amino-5-hydroxymethyl-2-methylpyrimidine diphosphate + 2-(2-Carboxy-4-methylthiazol-5-yl)ethyl phosphate <=> Thiamin monophosphate. 4-Amino-5-hydroxymethyl-2-methylpyrimidine diphosphate + 2-(2-Carboxy-4-methylthiazol-5-yl)ethyl phosphate <=> Thiamin monophosphate + Diphosphate + CO2 (R10712, EC 2.5.1.3). Catalysed by thiamine-phosphate pyrophosphorylase: DA718_27825.
Step 9: Thiamin monophosphate <=> Thiamin diphosphate. ATP + Thiamin monophosphate <=> ADP + Thiamin diphosphate (R00617, EC 2.7.4.16). Catalysed by thiamine-monophosphate kinase: DA718_22285.

[Deoxyribonucleotide biosynthesis, ADP/GDP/CDP/UDP => dATP/dGTP/dCTP/dUTP (module M00053, complete in this genome)]
Step 1: ADP <=> dADP. dADP + Thioredoxin disulfide + H2O <=> Thioredoxin + ADP (R02017, EC 1.17.4.1). Catalysed by ribonucleoside-diphosphate reductase alpha chain: nrdE (DA718_06610), DA718_08690; ribonucleoside-diphosphate reductase beta chain: nrdF (DA718_06605), DA718_08685.
Step 2: dADP <=> dATP. ATP + dADP <=> ADP + dATP (R01137, EC 2.7.4.6). Catalysed by nucleoside-diphosphate kinase: DA718_07500.
Step 3: New starting compound: GDP <=> dGDP. dGDP + Thioredoxin disulfide + H2O <=> GDP + Thioredoxin (R02019, EC 1.17.4.1). Catalysed by ribonucleoside-diphosphate reductase alpha chain: nrdE, DA718_08690; ribonucleoside-diphosphate reductase beta chain: nrdF, DA718_08685.
Step 4: dGDP <=> dGTP. ATP + dGDP <=> ADP + dGTP (R01857, EC 2.7.4.6). Catalysed by nucleoside-diphosphate kinase: DA718_07500.
Step 5: New starting compound: CDP <=> dCDP. dCDP + Thioredoxin disulfide + H2O <=> Thioredoxin + CDP (R02024, EC 1.17.4.1). Catalysed by ribonucleoside-diphosphate reductase alpha chain: nrdE, DA718_08690; ribonucleoside-diphosphate reductase beta chain: nrdF, DA718_08685.
Step 6: dCDP <=> dCTP. ATP + dCDP <=> ADP + dCTP (R02326, EC 2.7.4.6). Catalysed by nucleoside-diphosphate kinase: DA718_07500.
Step 7: New starting compound: UDP <=> dUDP. dUDP + Thioredoxin disulfide + H2O <=> Thioredoxin + UDP (R02018, EC 1.17.4.1). Catalysed by ribonucleoside-diphosphate reductase alpha chain: nrdE, DA718_08690; ribonucleoside-diphosphate reductase beta chain: nrdF, DA718_08685.
Step 8: dUDP <=> dUTP. ATP + dUDP <=> ADP + dUTP (R02331, EC 2.7.4.6). Catalysed by nucleoside-diphosphate kinase: DA718_07500.

[Gluconeogenesis, oxaloacetate => fructose-6P (module M00003, complete in this genome)]
Step 1: Oxaloacetate <=> Phosphoenolpyruvate. ATP + Oxaloacetate <=> ADP + Phosphoenolpyruvate + CO2 (R00341, EC 4.1.1.49). Catalysed by phosphoenolpyruvate carboxykinase (ATP): pckA (DA718_02180), pckA (DA718_11485).
Step 2: Phosphoenolpyruvate <=> 2-Phospho-D-glycerate. Reaction R00658 (DA718_05795, DA718_26865), as in step 9 of module M00001.
Step 3: 2-Phospho-D-glycerate <=> 3-Phospho-D-glycerate. Reaction R01518 (DA718_19490, DA718_00905, gpmB), as in step 8 of module M00001.
Step 4: 3-Phospho-D-glycerate <=> 3-Phospho-D-glyceroyl phosphate. Reaction R01512 (DA718_04555), as in step 7 of module M00001.
Step 5: 3-Phospho-D-glyceroyl phosphate <=> D-Glyceraldehyde 3-phosphate. Reaction R01061 (gap, gapA), as in step 6 of module M00001.
Step 6: D-Glyceraldehyde 3-phosphate <=> Glycerone phosphate. Reaction R01015 (DA718_00660), as in step 5 of module M00001.
Step 7: Glycerone phosphate + D-Glyceraldehyde 3-phosphate <=> D-Fructose 1,6-bisphosphate. Reaction R01068 (fbaA, DA718_09550, fbaB), as in step 4 of module M00001.
Step 8: D-Fructose 1,6-bisphosphate <=> D-Fructose 6-phosphate. D-Fructose 1,6-bisphosphate + H2O <=> D-Fructose 6-phosphate + Orthophosphate (R00762, EC 3.1.3.11). Catalysed by fructose-1,6-bisphosphatase II: glpX (DA718_00680), DA718_04530; fructose-1,6-bisphosphatase I: DA718_25940.

[Siroheme biosynthesis, glutamyl-tRNA => siroheme (module M00846, complete in this genome)]
Step 1: L-Glutamyl-tRNA(Glu) <=> (S)-4-Amino-5-oxopentanoate. Reaction R04109 (DA718_11565), as in step 2 of module M00121.
Step 2: (S)-4-Amino-5-oxopentanoate <=> 5-Aminolevulinate. Reaction R02272 (hemL), as in step 3 of module M00121.
Step 3: 5-Aminolevulinate <=> Porphobilinogen. Reaction R00036 (DA718_22555), as in step 4 of module M00121.
Step 4: Porphobilinogen <=> Hydroxymethylbilane. Reaction R00084 (hemC), as in step 5 of module M00121.
Step 5: Hydroxymethylbilane <=> Uroporphyrinogen III. Reaction R03165 (DA718_28335), as in step 6 of module M00121.
Step 6: Uroporphyrinogen III <=> Precorrin 2. 2 S-Adenosyl-L-methionine + Uroporphyrinogen III <=> 2 S-Adenosyl-L-homocysteine + Precorrin 2 (R03194, EC 2.1.1.107). Catalysed by uroporphyrin-III C-methyltransferase / precorrin-2 dehydrogenase / sirohydrochlorin ferrochelatase: cobA (DA718_02325), cobA (DA718_05900); uroporphyrin-III C-methyltransferase: DA718_28340.
Step 7: Precorrin 2 <=> Sirohydrochlorin. Precorrin 2 + NAD+ <=> Sirohydrochlorin + NADH + H+ (R03947, EC 1.3.1.76). Catalysed by uroporphyrin-III C-methyltransferase / precorrin-2 dehydrogenase / sirohydrochlorin ferrochelatase: cobA.
Step 8: Sirohydrochlorin <=> Siroheme. Siroheme + 2 H+ <=> Fe2+ + Sirohydrochlorin (R02864, EC 4.99.1.4). Catalysed by uroporphyrin-III C-methyltransferase / precorrin-2 dehydrogenase / sirohydrochlorin ferrochelatase: cobA.

[Ubiquinone biosynthesis, O2-independent, prokaryotes, chorismate (+ polyprenyl-PP) => ubiquinol (module M00989, complete in this genome)]
Step 1: Chorismate <=> 4-Hydroxybenzoate. Reaction R01302 (ubiC), as in step 1 of module M00117.
Step 2: 4-Hydroxybenzoate + all-trans-Polyprenyl diphosphate <=> 4-Hydroxy-3-polyprenylbenzoate. Reaction R05000 (DA718_27530), as in step 2 of module M00117.
Step 3: 4-Hydroxy-3-polyprenylbenzoate <=> 2-Polyprenylphenol. Reaction R04985 (DA718_28015, DA718_04910, DA718_05985, DA718_08285), as in step 3 of module M00117.
Step 4: 2-Polyprenylphenol <=> 2-Polyprenyl-6-hydroxyphenol. 2-Polyprenylphenol + Prephenate + Acceptor <=> 2-Polyprenyl-6-hydroxyphenol + Phenylpyruvate + CO2 + Reduced acceptor (R13439, EC 1.97.1.15). Catalysed by 2-(all-trans-polyprenyl)phenol 6-hydroxylase (prephenate) UbiU: DA718_03375; 2-(all-trans-polyprenyl)phenol 6-hydroxylase (prephenate) UbiV: DA718_03370.
Step 5: 2-Polyprenyl-6-hydroxyphenol <=> 2-Polyprenyl-6-methoxyphenol. Reaction R08769 (ubiG), as in step 5 of module M00117.
Step 6: 2-Polyprenyl-6-methoxyphenol <=> 2-Methoxy-6-all-trans-polyprenyl-1,4-benzoquinol. 2-Polyprenyl-6-methoxyphenol + Prephenate + Acceptor <=> 2-Methoxy-6-all-trans-polyprenyl-1,4-benzoquinol + Phenylpyruvate + CO2 + Reduced acceptor (R13440, EC 1.97.1.15). Catalysed by 2-(all-trans-polyprenyl)phenol 6-hydroxylase (prephenate) UbiU: DA718_03375; 2-(all-trans-polyprenyl)phenol 6-hydroxylase (prephenate) UbiV: DA718_03370.
Step 7: 2-Methoxy-6-all-trans-polyprenyl-1,4-benzoquinol <=> 5-Methoxy-2-methyl-3-(all-trans-polyprenyl)benzene-1,4-diol. Reaction R09737 (ubiE), as in step 7 of module M00117.
Step 8: 5-Methoxy-2-methyl-3-(all-trans-polyprenyl)benzene-1,4-diol <=> 3-Demethylubiquinol. 5-Methoxy-2-methyl-3-(all-trans-polyprenyl)benzene-1,4-diol + Prephenate + Acceptor <=> 3-Demethylubiquinol + Phenylpyruvate + CO2 + Reduced acceptor (R13441, EC 1.97.1.15). Catalysed by 2-(all-trans-polyprenyl)phenol 6-hydroxylase (prephenate) UbiU: DA718_03375; 2-(all-trans-polyprenyl)phenol 6-hydroxylase (prephenate) UbiV: DA718_03370.
Step 9: 3-Demethylubiquinol <=> Ubiquinol. Reaction R12657 (ubiG), as in step 9 of module M00117.

[PreQ1 biosynthesis, GTP => 7-Aminomethyl-7-deazaguanine (module M00988, complete in this genome)]
Step 1: GTP <=> Formamidopyrimidine nucleoside triphosphate. Reaction R00428 (folE), as in step 1 of module M00126.
Step 2: Formamidopyrimidine nucleoside triphosphate <=> 2,5-Diaminopyrimidine nucleoside triphosphate. Reaction R05046 (folE), as in step 2 of module M00126.
Step 3: 2,5-Diaminopyrimidine nucleoside triphosphate <=> 2,5-Diamino-6-(5'-triphosphoryl-3',4'-trihydroxy-2'-oxopentyl)-amino-4-oxopyrimidine. Reaction R05048 (folE), as in step 3 of module M00126.
Step 4: 2,5-Diamino-6-(5'-triphosphoryl-3',4'-trihydroxy-2'-oxopentyl)-amino-4-oxopyrimidine <=> 7,8-Dihydroneopterin 3'-triphosphate. Reaction R04639 (folE), as in step 4 of module M00126.
Step 5: 7,8-Dihydroneopterin 3'-triphosphate <=> 6-Carboxy-5,6,7,8-tetrahydropterin. 7,8-Dihydroneopterin 3'-triphosphate + H2O <=> 6-Carboxy-5,6,7,8-tetrahydropterin + Acetaldehyde + Triphosphate (R09959, EC 4.1.2.50). Catalysed by 6-pyruvoyltetrahydropterin/6-carboxytetrahydropterin synthase: queD (DA718_05860).
Step 6: 6-Carboxy-5,6,7,8-tetrahydropterin <=> 7-Carboxy-7-carbaguanine. 6-Carboxy-5,6,7,8-tetrahydropterin <=> 7-Carboxy-7-carbaguanine + Ammonia (R10002, EC 4.3.99.3). Catalysed by 7-carboxy-7-deazaguanine synthase: queE (DA718_05805).
Step 7: 7-Carboxy-7-carbaguanine <=> 7-Cyano-7-carbaguanine. 2 ATP + Ammonia + 7-Carboxy-7-carbaguanine <=> 2 AMP + 2 Diphosphate + 7-Cyano-7-carbaguanine (R09978, EC 6.3.4.20). Catalysed by 7-cyano-7-deazaguanine synthase: DA718_10225, queC (DA718_22090).
Step 8: 7-Cyano-7-carbaguanine <=> 7-Aminomethyl-7-carbaguanine. 7-Aminomethyl-7-carbaguanine + 2 NADP+ <=> 7-Cyano-7-carbaguanine + 2 NADPH + 2 H+ (R07605, EC 1.7.1.13). Catalysed by 7-cyano-7-deazaguanine reductase: queF (DA718_05715).

[Shikimate pathway, phosphoenolpyruvate + erythrose-4P => chorismate (module M00022, complete in this genome)]
Step 1: Phosphoenolpyruvate + D-Erythrose 4-phosphate <=> 2-Dehydro-3-deoxy-D-arabino-heptonate 7-phosphate. Phosphoenolpyruvate + D-Erythrose 4-phosphate + H2O <=> 2-Dehydro-3-deoxy-D-arabino-heptonate 7-phosphate + Orthophosphate (R01826, EC 2.5.1.54). Catalysed by 3-deoxy-7-phosphoheptulonate synthase: aroF (DA718_07070), aroH (DA718_11930), aroG (DA718_19500).
Step 2: 2-Dehydro-3-deoxy-D-arabino-heptonate 7-phosphate <=> 3-Dehydroquinate. 2-Dehydro-3-deoxy-D-arabino-heptonate 7-phosphate <=> 3-Dehydroquinate + Orthophosphate (R03083, EC 4.2.3.4). Catalysed by 3-dehydroquinate synthase: DA718_02255.
Step 3: 3-Dehydroquinate <=> 3-Dehydroshikimate. 3-Dehydroquinate <=> 3-Dehydroshikimate + H2O (R03084, EC 4.2.1.10). Catalysed by 3-dehydroquinate dehydratase I: DA718_23890.
Step 4: 3-Dehydroshikimate <=> Shikimate. Shikimate + NADP+ <=> 3-Dehydroshikimate + NADPH + H+ (R02413, EC 1.1.1.25). Catalysed by shikimate dehydrogenase: DA718_02710.
Step 5: Shikimate <=> Shikimate 3-phosphate. ATP + Shikimate <=> ADP + Shikimate 3-phosphate (R02412, EC 2.7.1.71). Catalysed by shikimate kinase: aroK (DA718_02250), aroL (DA718_22465).
Step 6: Shikimate 3-phosphate <=> 5-O-(1-Carboxyvinyl)-3-phosphoshikimate. Phosphoenolpyruvate + Shikimate 3-phosphate <=> Orthophosphate + 5-O-(1-Carboxyvinyl)-3-phosphoshikimate (R03460, EC 2.5.1.19). Catalysed by 3-phosphoshikimate 1-carboxyvinyltransferase: aroA (DA718_18575).
Step 7: 5-O-(1-Carboxyvinyl)-3-phosphoshikimate <=> Chorismate. 5-O-(1-Carboxyvinyl)-3-phosphoshikimate <=> Chorismate + Orthophosphate (R01714, EC 4.2.3.5). Catalysed by chorismate synthase: DA718_08155.

[Pyridoxal phosphate biosynthesis, erythrose-4P => pyridoxal-P (module M00124, complete in this genome)]
Step 1: D-Erythrose 4-phosphate <=> 4-Phospho-D-erythronate. D-Erythrose 4-phosphate + NAD+ + H2O <=> 4-Phospho-D-erythronate + NADH + H+ (R01825, EC 1.2.1.72). Catalysed by D-erythrose 4-phosphate dehydrogenase: DA718_04550.
Step 2: 4-Phospho-D-erythronate <=> 2-Oxo-3-hydroxy-4-phosphobutanoate. 4-Phospho-D-erythronate + NAD+ <=> 2-Oxo-3-hydroxy-4-phosphobutanoate + NADH + H+ (R04210, EC 1.1.1.290). Catalysed by erythronate-4-phosphate dehydrogenase: pdxB (DA718_08225).
Step 3: 2-Oxo-3-hydroxy-4-phosphobutanoate <=> O-Phospho-4-hydroxy-L-threonine. O-Phospho-4-hydroxy-L-threonine + 2-Oxoglutarate <=> 2-Oxo-3-hydroxy-4-phosphobutanoate + L-Glutamate (R05085, EC 2.6.1.52). Catalysed by phosphoserine aminotransferase: serC (DA718_18580).
Step 4: O-Phospho-4-hydroxy-L-threonine <=> 2-Amino-3-oxo-4-phosphonooxybutyrate. O-Phospho-4-hydroxy-L-threonine + NAD+ <=> 2-Amino-3-oxo-4-phosphonooxybutyrate + NADH + H+ (R05681, EC 1.1.1.262). Catalysed by 4-hydroxythreonine-4-phosphate dehydrogenase: pdxA (DA718_24040).
Step 5: 2-Amino-3-oxo-4-phosphonooxybutyrate <=> 3-Amino-2-oxopropyl phosphate. 2-Amino-3-oxo-4-phosphonooxybutyrate <=> 3-Amino-2-oxopropyl phosphate + CO2 (R07406, EC 1.1.1.262). Catalysed by 4-hydroxythreonine-4-phosphate dehydrogenase: pdxA.
Step 6: 3-Amino-2-oxopropyl phosphate <=> Pyridoxine phosphate. 3-Amino-2-oxopropyl phosphate + 1-Deoxy-D-xylulose 5-phosphate <=> Pyridoxine phosphate + Orthophosphate + 2 H2O (R05838, EC 2.6.99.2). Catalysed by pyridoxine 5-phosphate synthase: DA718_07255.
